# De Novo Triacylglycerol Biosynthesis TG(18:1(11Z)/18:1(9Z)/22:2(13Z,16Z)) (SMP0090156, PW091176)

Organism: Rattus norvegicus
Category: Metabolite Pathway / Metabolic
Propagated by homology from SMP0021840

## Description
A triglyceride (TG, triacylglycerol, TAG, or triacylglyceride) is an ester derived from glycerol and three fatty acids. Triglycerides are the main constituents of body fat in humans and other animals, as well as vegetable fat. They are also present in the blood to enable the bidirectional transference of adipose fat and blood glucose from the liver, and are a major component of human skin oils (Wikipedia). De novo biosynthesis of triglycerides is also known as the phosphatidic acid pathway, and it is mainly associated with the liver and adipose tissue. All membrane-localized enzymes are coloured dark green in the image. First, dihydroxyacetone phosphate (or glycerone phosphate) from glycolysis is used by the cytosolic enzyme glycerol-3-phosphate dehydrogenase [NAD(+)] to synthesize sn-glycerol 3-phosphate. Second, the mitochondrial outer membrane enzyme glycerol-3-phosphate acyltransferase esterifies an acyl-group to the sn-1 position of sn-glycerol 3-phosphate to form 1-acyl-sn-glycerol 3-phosphate (lysophosphatidic acid or LPA). The next three steps are localized to the endoplasmic reticulum membrane. The enzyme 1-acyl-sn-glycerol-3-phosphate acyltransferase converts LPA into phosphatidic acid (1,2-diacyl-sn-glycerol 3-phosphate) by esterifying an acyl-group to the sn-2 position of the glycerol backbone. Next, magnesium-dependent phosphatidate phosphatase catalyzes the conversion of phosphatidic acid into diacylglycerol. Last, the enzyme diacylglycerol O-acyltransferase synthesizes triacylglycerol from diacylglycerol and a fatty acyl-CoA.

## Proteins
Glycerol-3-phosphate dehydrogenase [NAD(+)] (Gpd1l, D3ZAP9); Glycerol-3-phosphate acyltransferase 2, mitochondrial (Gpat2, D3ZI76); 1-acylglycerol-3-phosphate O-acyltransferase 1; Lipin 2; Diacylglycerol O-acyltransferase 1 (Dgat1, Q9ERM3)

## Metabolites
Coenzyme A; DG(18:1(11Z)/18:1(9Z)/0:0); Dihydroxyacetone phosphate; Docosadienoyl-CoA; Glycerol 3-phosphate; Hydrogen Ion; LPA(18:1(11Z)/0:0); NAD; NADH; Oleoyl-CoA; PA(18:1(11Z)/18:1(9Z)); Phosphate; TG(18:1(11Z)/18:1(9Z)/22:2(13Z,16Z)); Water; cis-Vaccenoyl-CoA

## Reactions and transport
1. NADH + Dihydroxyacetone phosphate + Hydrogen Ion => NAD + Glycerol 3-phosphate; catalyst: Glycerol-3-phosphate dehydrogenase [NAD(+)], cytoplasmic (Gpd1l)
2. Glycerol 3-phosphate + cis-Vaccenoyl-CoA => Coenzyme A + LPA(18:1(11Z)/0:0); catalyst: Glycerol-3-phosphate acyltransferase 2, mitochondrial (Gpat2)
3. Transport: LPA(18:1(11Z)/0:0) [Mitochondrial Outer Membrane] => LPA(18:1(11Z)/0:0) [Endoplasmic Reticulum Membrane]
4. Oleoyl-CoA + LPA(18:1(11Z)/0:0) => Coenzyme A + PA(18:1(11Z)/18:1(9Z)); catalyst: 1-acylglycerol-3-phosphate O-acyltransferase 1
5. Water + PA(18:1(11Z)/18:1(9Z)) => DG(18:1(11Z)/18:1(9Z)/0:0) + Phosphate; catalyst: Lipin 2
6. DG(18:1(11Z)/18:1(9Z)/0:0) + Docosadienoyl-CoA => TG(18:1(11Z)/18:1(9Z)/22:2(13Z,16Z)) + Coenzyme A; catalyst: Diacylglycerol O-acyltransferase (Dgat1)

## Linked pathways
Glycolysis via Dihydroxyacetone phosphate

## References
PMID 15057822, PMID 22673903